# Biosynthesis of nucleotide sugars - Edwardsiella tarda
KEGG pathway etd01250
Organism: Edwardsiella tarda (Prokaryotes > Bacteria > Enterobacteria > Edwardsiella)
The steps and any description are KEGG's general ones. This genome's genes are matched to them by orthology.
Class: Pathway map

UDP-MurNAc biosynthesis, Fru-6P => UDP-MurNAc (module M00995, complete in this genome):
1. D-Fructose 6-phosphate => D-Glucosamine 6-phosphate. L-Glutamine + D-Fructose 6-phosphate <=> L-Glutamate + D-Glucosamine 6-phosphate (R00768, EC 2.6.1.16). Catalysed by glutamine---fructose-6-phosphate transaminase (isomerizing): ETAF_3196.
2. D-Glucosamine 6-phosphate => alpha-D-Glucosamine 1-phosphate. alpha-D-Glucosamine 1-phosphate <=> D-Glucosamine 6-phosphate (R02060, EC 5.4.2.10). Catalysed by phosphoglucosamine mutase: ETAF_0356.
3. alpha-D-Glucosamine 1-phosphate => N-Acetyl-alpha-D-glucosamine 1-phosphate. Acetyl-CoA + alpha-D-Glucosamine 1-phosphate <=> CoA + N-Acetyl-alpha-D-glucosamine 1-phosphate (R05332, EC 2.3.1.157). Catalysed by bifunctional UDP-N-acetylglucosamine pyrophosphorylase / glucosamine-1-phosphate N-acetyltransferase: ETAF_3195.
4. N-Acetyl-alpha-D-glucosamine 1-phosphate => UDP-N-acetyl-alpha-D-glucosamine. UTP + N-Acetyl-alpha-D-glucosamine 1-phosphate <=> Diphosphate + UDP-N-acetyl-alpha-D-glucosamine (R00416, EC 2.7.7.23). Catalysed by bifunctional UDP-N-acetylglucosamine pyrophosphorylase / glucosamine-1-phosphate N-acetyltransferase: ETAF_3195.
5. UDP-N-acetyl-alpha-D-glucosamine => UDP-N-acetyl-3-(1-carboxyvinyl)-D-glucosamine. Phosphoenolpyruvate + UDP-N-acetyl-alpha-D-glucosamine <=> UDP-N-acetyl-3-(1-carboxyvinyl)-D-glucosamine + Orthophosphate (R00660, EC 2.5.1.7). Catalysed by UDP-N-acetylglucosamine 1-carboxyvinyltransferase: ETAF_0461.
6. UDP-N-acetyl-3-(1-carboxyvinyl)-D-glucosamine => UDP-N-acetylmuramate. UDP-N-acetylmuramate + NAD+ <=> UDP-N-acetyl-3-(1-carboxyvinyl)-D-glucosamine + NADH + H+ (R03191, EC 1.3.1.98). Catalysed by UDP-N-acetylmuramate dehydrogenase: ETAF_0138. Alternatively: UDP-N-acetylmuramate + NADP+ <=> UDP-N-acetyl-3-(1-carboxyvinyl)-D-glucosamine + NADPH + H+ (R03192, EC 1.3.1.98). Catalysed by UDP-N-acetylmuramate dehydrogenase: ETAF_0138.

ADP-LDmanHep biosynthesis, sedoheptulose-7P => ADP-LDmanHep (module M00064, complete in this genome):
1. Sedoheptulose 7-phosphate <=> D-glycero-beta-D-manno-Heptose 7-phosphate (R05645, EC 5.3.1.28). Catalysed by D-sedoheptulose 7-phosphate isomerase: ETAF_0723.
2. D-glycero-beta-D-manno-Heptose 7-phosphate => D-glycero-beta-D-manno-Heptose 1,7-bisphosphate. ATP + D-glycero-beta-D-manno-Heptose 7-phosphate <=> ADP + D-glycero-beta-D-manno-Heptose 1,7-bisphosphate (R05646, EC 2.7.1.167). Catalysed by D-beta-D-heptose 7-phosphate kinase / D-beta-D-heptose 1-phosphate adenosyltransferase: ETAF_0422.
3. D-glycero-beta-D-manno-Heptose 1,7-bisphosphate => D-glycero-beta-D-manno-Heptose 1-phosphate. D-glycero-beta-D-manno-Heptose 1,7-bisphosphate + H2O <=> D-glycero-beta-D-manno-Heptose 1-phosphate + Orthophosphate (R05647, EC 3.1.3.82). Catalysed by D-glycero-D-manno-heptose 1,7-bisphosphate phosphatase: ETAF_0504.
4. D-glycero-beta-D-manno-Heptose 1-phosphate => ADP-D-glycero-beta-D-manno-heptose. ATP + D-glycero-beta-D-manno-Heptose 1-phosphate <=> Diphosphate + ADP-D-glycero-beta-D-manno-heptose (R05644, EC 2.7.7.70). Catalysed by D-beta-D-heptose 7-phosphate kinase / D-beta-D-heptose 1-phosphate adenosyltransferase: ETAF_0422.
5. ADP-D-glycero-beta-D-manno-heptose <=> ADP-L-glycero-beta-D-manno-heptose (R05176, EC 5.1.3.20). Catalysed by ADP-L-glycero-D-manno-heptose 6-epimerase: ETAF_0056.

CMP-KDO biosynthesis, ribulose-5P => CMP-KDO (module M00063, complete in this genome):
1. D-Ribulose 5-phosphate => D-Arabinose 5-phosphate. D-Arabinose 5-phosphate <=> D-Ribulose 5-phosphate (R01530, EC 5.3.1.13). Catalysed by arabinose-5-phosphate isomerase: ETAF_0453.
2. D-Arabinose 5-phosphate => 3-Deoxy-D-manno-octulosonate 8-phosphate. 3-Deoxy-D-manno-octulosonate 8-phosphate + Orthophosphate <=> Phosphoenolpyruvate + D-Arabinose 5-phosphate + H2O (R03254, EC 2.5.1.55). Catalysed by 2-dehydro-3-deoxyphosphooctonate aldolase (KDO 8-P synthase): ETAF_1305.
3. 3-Deoxy-D-manno-octulosonate 8-phosphate => 3-Deoxy-D-manno-octulosonate. 3-Deoxy-D-manno-octulosonate 8-phosphate + H2O <=> 3-Deoxy-D-manno-octulosonate + Orthophosphate (R03350, EC 3.1.3.45). Catalysed by 3-deoxy-D-manno-octulosonate 8-phosphate phosphatase (KDO 8-P phosphatase): ETAF_0452.
4. 3-Deoxy-D-manno-octulosonate => CMP-3-deoxy-D-manno-octulosonate. CTP + 3-Deoxy-D-manno-octulosonate <=> Diphosphate + CMP-3-deoxy-D-manno-octulosonate (R03351, EC 2.7.7.38). Catalysed by 3-deoxy-manno-octulosonate cytidylyltransferase (CMP-KDO synthetase): ETAF_1959.

Und-P-alpha-L-Ara4N biosynthesis, UDP-Glc => UDP-L-Ara4FN => Und-P-alpha-L-Ara4N (module M00761, complete in this genome):
1. UDP-glucose => UDP-glucuronate. UDP-glucose + H2O + 2 NAD+ <=> UDP-glucuronate + 2 NADH + 2 H+ (R00286, EC 1.1.1.22). Catalysed by UDPglucose 6-dehydrogenase: ETAF_1120.
2. UDP-glucuronate => UDP-L-Ara4O. UDP-glucuronate + NAD+ <=> UDP-L-Ara4O + CO2 + NADH + H+ (R07658, EC 1.1.1.305). Catalysed by UDP-4-amino-4-deoxy-L-arabinose formyltransferase / UDP-glucuronic acid dehydrogenase (UDP-4-keto-hexauronic acid decarboxylating): ETAF_1205.
3. UDP-L-Ara4O => UDP-L-Ara4N. UDP-L-Ara4O + L-Glutamate <=> UDP-L-Ara4N + 2-Oxoglutarate (R07659, EC 2.6.1.87). Catalysed by UDP-4-amino-4-deoxy-L-arabinose-oxoglutarate aminotransferase: ETAF_1203.
4. UDP-L-Ara4N => UDP-L-Ara4FN. 10-Formyltetrahydrofolate + UDP-L-Ara4N <=> Tetrahydrofolate + UDP-L-Ara4FN (R07660, EC 2.1.2.13). Catalysed by UDP-4-amino-4-deoxy-L-arabinose formyltransferase / UDP-glucuronic acid dehydrogenase (UDP-4-keto-hexauronic acid decarboxylating): ETAF_1205.
5. UDP-L-Ara4FN => Undecaprenyl phosphate alpha-L-Ara4FN. UDP-L-Ara4FN + di-trans,poly-cis-Undecaprenyl phosphate <=> Undecaprenyl phosphate alpha-L-Ara4FN + UDP (R07661, EC 2.4.2.53). Catalysed by undecaprenyl-phosphate 4-deoxy-4-formamido-L-arabinose transferase: ETAF_1204.
6. Undecaprenyl phosphate alpha-L-Ara4FN => Undecaprenyl phosphate alpha-L-Ara4N. Undecaprenyl phosphate alpha-L-Ara4FN + H2O <=> Undecaprenyl phosphate alpha-L-Ara4N + Formate (R07662, EC 3.5.1.-). Catalysed by undecaprenyl phosphate-alpha-L-ara4FN deformylase: ETAF_1206.

dTDP-D-Fuc4NAc biosynthesis, Glc-1P => dTDP-D-Fuc4NAc (module M01025, complete in this genome):
1. D-Glucose 1-phosphate => dTDP-glucose. dTTP + D-Glucose 1-phosphate <=> Diphosphate + dTDP-glucose (R02328, EC 2.7.7.24). Catalysed by glucose-1-phosphate thymidylyltransferase: ETAF_0079.
2. dTDP-glucose => dTDP-4-oxo-6-deoxy-D-glucose. dTDP-glucose <=> dTDP-4-oxo-6-deoxy-D-glucose + H2O (R06513, EC 4.2.1.46). Catalysed by dTDP-glucose 4,6-dehydratase: ETAF_0078.
3. dTDP-4-oxo-6-deoxy-D-glucose => dTDP-4-amino-4,6-dideoxy-D-galactose. dTDP-4-amino-4,6-dideoxy-D-galactose + 2-Oxoglutarate <=> dTDP-4-oxo-6-deoxy-D-glucose + L-Glutamate (R04438, EC 2.6.1.59). Catalysed by dTDP-4-amino-4,6-dideoxygalactose transaminase: rffA (ETAF_0081).
4. dTDP-4-amino-4,6-dideoxy-D-galactose => dTDP-4-acetamido-4,6-dideoxy-alpha-D-galactose. Acetyl-CoA + dTDP-4-amino-4,6-dideoxy-D-galactose <=> CoA + dTDP-4-acetamido-4,6-dideoxy-alpha-D-galactose (R10142, EC 2.3.1.210). Catalysed by dTDP-4-amino-4,6-dideoxy-D-galactose acyltransferase: rffC (ETAF_0080).

UDP-Glc biosynthesis, Glc => UDP-Glc (module M00549, complete in this genome):
1. alpha-D-Glucose => alpha-D-Glucose 6-phosphate. ATP + alpha-D-Glucose <=> ADP + alpha-D-Glucose 6-phosphate (R01786, EC 2.7.1.2). Catalysed by glucokinase: ETAF_1069.
2. alpha-D-Glucose 6-phosphate => D-Glucose 1-phosphate. D-Glucose 1-phosphate <=> alpha-D-Glucose 6-phosphate (R00959, EC 5.4.2.2). Catalysed by phosphoglucomutase: ETAF_2346.
3. D-Glucose 1-phosphate => UDP-glucose. UTP + D-Glucose 1-phosphate <=> Diphosphate + UDP-glucose (R00289, EC 2.7.7.9). Catalysed by UTP--glucose-1-phosphate uridylyltransferase: ETAF_1118, ETAF_1394.

CMP-Neu5Ac biosynthesis, bacteria, UDP-GlcNAc => CMP-Neu5Ac (module M00922, complete in this genome):
1. UDP-N-acetyl-alpha-D-glucosamine => N-Acetyl-D-mannosamine. UDP-N-acetyl-alpha-D-glucosamine + H2O <=> N-Acetyl-D-mannosamine + UDP (R00414, EC 3.2.1.183). Catalysed by UDP-N-acetylglucosamine 2-epimerase (hydrolysing): ETAF_1124.
2. N-Acetyl-D-mannosamine => N-Acetylneuraminate. N-Acetylneuraminate + Orthophosphate <=> N-Acetyl-D-mannosamine + Phosphoenolpyruvate + H2O (R01804, EC 2.5.1.56). Catalysed by N-acetylneuraminate synthase: ETAF_1122.
3. N-Acetylneuraminate <=> CMP-N-acetylneuraminate. CTP + N-Acetylneuraminate <=> Diphosphate + CMP-N-acetylneuraminate (R01117, EC 2.7.7.43). Catalysed by N-acylneuraminate cytidylyltransferase: ETAF_1123.

UDP-Gal biosynthesis, Gal => UDP-Gal (module M00554, complete in this genome):
1. alpha-D-Galactose => alpha-D-Galactose 1-phosphate. ATP + alpha-D-Galactose <=> ADP + alpha-D-Galactose 1-phosphate (R01092, EC 2.7.1.6). Catalysed by galactokinase: ETAF_2307.
2. alpha-D-Galactose 1-phosphate => UDP-alpha-D-galactose. UDP-glucose + alpha-D-Galactose 1-phosphate <=> D-Glucose 1-phosphate + UDP-alpha-D-galactose (R00955, EC 2.7.7.12). Catalysed by UDPglucose--hexose-1-phosphate uridylyltransferase: ETAF_2306.

UDP-ManNAcA biosynthesis, UDP-GlcNAc => UDP-ManNAcA (module M01014, complete in this genome):
1. UDP-N-acetyl-alpha-D-glucosamine <=> UDP-N-acetyl-D-mannosamine (R00420, EC 5.1.3.14). Catalysed by UDP-N-acetylglucosamine 2-epimerase (non-hydrolysing): ETAF_0076.
2. UDP-N-acetyl-D-mannosamine => UDP-N-acetyl-D-mannosaminouronate. UDP-N-acetyl-D-mannosamine + 2 NAD+ + H2O <=> UDP-N-acetyl-D-mannosaminouronate + 2 NADH + 2 H+ (R03317, EC 1.1.1.336). Catalysed by UDP-N-acetyl-D-mannosaminuronic acid dehydrogenase: ETAF_0077.

GDP-DDmanHep biosynthesis, sedoheptulose-7P => GDP-DDmanHep (module M01028, partly present):
1. Sedoheptulose 7-phosphate <=> D-glycero-alpha-D-manno-Heptose 7-phosphate (R09769, EC 5.3.1.28). Catalysed by D-sedoheptulose 7-phosphate isomerase: ETAF_0723.
2. D-glycero-alpha-D-manno-Heptose 7-phosphate => D-glycero-alpha-D-manno-Heptose 1,7-bisphosphate. Reaction R09770. No gene is listed for this step.
3. D-glycero-alpha-D-manno-Heptose 1,7-bisphosphate => D-glycero-alpha-D-manno-Heptose 1-phosphate. D-glycero-alpha-D-manno-Heptose 1,7-bisphosphate + H2O <=> D-glycero-alpha-D-manno-Heptose 1-phosphate + Orthophosphate (R09771, EC 3.1.3.83). Catalysed by D-glycero-D-manno-heptose 1,7-bisphosphate phosphatase: ETAF_0504.
4. D-glycero-alpha-D-manno-Heptose 1-phosphate => GDP-D-glycero-alpha-D-manno-heptose. Reaction R09772. No gene is listed for this step.

Further reactions:
* N-Acetyl-D-mannosamine 6-phosphate => N-Acetylneuraminate 9-phosphate. N-Acetylneuraminate 9-phosphate + Orthophosphate <=> N-Acetyl-D-mannosamine 6-phosphate + Phosphoenolpyruvate + H2O (R04435, EC 2.5.1.56). Catalysed by N-acetylneuraminate synthase: ETAF_1122.
* D-Fructose 6-phosphate <=> D-Mannose 6-phosphate. D-Mannose 6-phosphate <=> D-Fructose 6-phosphate (R00772, EC 5.3.1.8). Catalysed by mannose-6-phosphate isomerase: ETAF_1544.
* 1,6-Anhydro-N-acetyl-beta-muramate => N-Acetylmuramic acid 6-phosphate. ATP + 1,6-Anhydro-N-acetyl-beta-muramate + H2O <=> ADP + N-Acetylmuramic acid 6-phosphate (R12755, EC 2.7.1.170). Catalysed by anhydro-N-acetylmuramic acid kinase: ETAF_1523.
* N-Acetyl-D-glucosamine => N-Acetyl-D-glucosamine 6-phosphate. ATP + N-Acetyl-D-glucosamine <=> ADP + N-Acetyl-D-glucosamine 6-phosphate (R01201, EC 2.7.1.59). Catalysed by N-acetylglucosamine kinase: ycfX (ETAF_1862).
* UDP-glucuronate <=> UDP-D-galacturonate (R01385, EC 5.1.3.6). Catalysed by UDP-glucuronate 4-epimerase: ETAF_1121.
* UDP-glucose <=> UDP-alpha-D-galactose (R00291, EC 5.1.3.2). Catalysed by UDP-glucose 4-epimerase: ETAF_1119, ETAF_2305.
* D-Glucose 1-phosphate => ADP-glucose. ATP + D-Glucose 1-phosphate <=> Diphosphate + ADP-glucose (R00948, EC 2.7.7.27). Catalysed by glucose-1-phosphate adenylyltransferase: ETAF_2994, ETAF_2997.
* alpha-D-Glucose 6-phosphate <=> D-Fructose 6-phosphate (R13199, EC 5.3.1.9). Catalysed by glucose-6-phosphate isomerase: ETAF_0175.
* D-Fructose => D-Fructose 6-phosphate. ATP + D-Fructose <=> ADP + D-Fructose 6-phosphate (R00760, EC 2.7.1.4). Catalysed by fructokinase: ETAF_1002.

Modules complete in this genome:
* CMP-KDO biosynthesis, ribulose-5P => CMP-KDO (M00063)
* ADP-LDmanHep biosynthesis, sedoheptulose-7P => ADP-LDmanHep (M00064)
* UDP-Glc biosynthesis, Glc => UDP-Glc (M00549)
* Und-P-alpha-L-Ara4N biosynthesis, UDP-Glc => UDP-L-Ara4FN => Und-P-alpha-L-Ara4N (M00761)
* UDP-Gal biosynthesis, Gal => UDP-Gal (M00554)
* CMP-Neu5Ac biosynthesis, bacteria, UDP-GlcNAc => CMP-Neu5Ac (M00922)
* UDP-GlcNAc biosynthesis, prokaryotes, Fru-6P => UDP-GlcNAc (M00909)
* UDP-MurNAc biosynthesis, Fru-6P => UDP-MurNAc (M00995)
* UDP-GlcA/GalA biosynthesis, UDP-Glc => UDP-GlcA => UDP-GalA (M00999)
* UDP-ManNAcA biosynthesis, UDP-GlcNAc => UDP-ManNAcA (M01014)
* dTDP-D-Fuc4NAc biosynthesis, Glc-1P => dTDP-D-Fuc4NAc (M01025)
